m9-EX_glyc_e:5.0-deletion_Ar2Context_Model (extrevaro/e-merlin): Glycolysis / Gluconeogenesis
Organism: Escherichia coli str. K-12 substr. MG1655
21 reactions and 32 genes.
The model file names no subsystems; reactions are grouped by the subsystem or pathway that their identifiers have in BiGG, VMH, KEGG or MetaCyc, so a group may be only a fragment of its pathway.

1. Enolase (ENO), EC 4.2.1.11
   D-Glycerate 2-phosphate <-> H2O + Phosphoenolpyruvate  (cytosol)
   Genes: eno

2. Pyruvate kinase (PYK), EC 2.7.1.40
   ADP C10H12N5O10P2 + H+ + Phosphoenolpyruvate -> ATP C10H12N5O13P3 + Pyruvate  (cytosol)
   Genes: pykF or pykA

3. Pyruvate dehydrogenase (PDH), EC 1.2.1, 1.2.1.51, 1.2.4.1
   CoA + NAD+ + Pyruvate -> Acetyl-CoA + CO2 + NADH  (cytosol)
   Genes: aceE and aceF and lpd

4. Phosphoenolpyruvate synthase (PPS), EC 2.7.9.2
   ATP C10H12N5O13P3 + H2O + Pyruvate -> AMP C10H12N5O7P + 2 H+ + Phosphoenolpyruvate + Phosphate  (cytosol)
   Genes: ppsA

5. Glucose-1-phosphatase (G1PPpp), EC 3.1.3.10
   H2O + D-Glucose 1-phosphate -> D-Glucose + Phosphate  (periplasm)
   Genes: agp

6. Hexokinase (D-glucose:ATP) (HEX1), EC 2.7.1.1, 2.7.1.2
   ATP C10H12N5O13P3 + D-Glucose -> ADP C10H12N5O10P2 + D-Glucose 6-phosphate + H+  (cytosol)
   Genes: glk

7. Glucose-6-phosphate isomerase (PGI), EC 5.3.1.9
   D-Glucose 6-phosphate <-> D-Fructose 6-phosphate  (cytosol)
   Genes: pgi

8. Fructose 6-phosphate aldolase (F6PA), EC 4.1.2
   D-Fructose 6-phosphate <-> Glyceraldehyde 3-phosphate + Dihydroxyacetone  (cytosol)
   Genes: fsaA or fsaB

9. Fructose-bisphosphate aldolase (FBA), EC 4.1.2.13
   D-Fructose 1,6-bisphosphate <-> Glyceraldehyde 3-phosphate + Dihydroxyacetone phosphate  (cytosol)
   Genes: ydjI or fbaB or fbaA

10. Triose-phosphate isomerase (TPI), EC 5.3.1.1
   Dihydroxyacetone phosphate <-> Glyceraldehyde 3-phosphate  (cytosol)
   Genes: tpiA

11. Glyceraldehyde-3-phosphate dehydrogenase (GAPD), EC 1.2.1.12, 1.2.1.59
   Glyceraldehyde 3-phosphate + NAD+ + Phosphate <-> 3-Phospho-D-glyceroyl phosphate + H+ + NADH  (cytosol)
   Genes: gapA

12. Phosphoglycerate kinase (PGK), EC 2.7.2.3
   3-Phospho-D-glycerate + ATP C10H12N5O13P3 <-> 3-Phospho-D-glyceroyl phosphate + ADP C10H12N5O10P2  (cytosol)
   Genes: pgk

13. Phosphofructokinase (PFK), EC 2.7.1.11
   D-Fructose 6-phosphate + ATP C10H12N5O13P3 -> ADP C10H12N5O10P2 + D-Fructose 1,6-bisphosphate + H+  (cytosol)
   Genes: pfkB or pfkA

14. Fructose-bisphosphatase (FBP), EC 3.1.3.11
   D-Fructose 1,6-bisphosphate + H2O -> D-Fructose 6-phosphate + Phosphate  (cytosol)
   Genes: yggF or glpX or fbp

15. Phosphoglycerate mutase (PGM), EC 5.4.2.1, 5.4.2.11, 5.4.2.12
   D-Glycerate 2-phosphate <-> 3-Phospho-D-glycerate  (cytosol)
   Genes: gpmA or gpmM or ytjC

16. 1,4-alpha-glucan branching enzyme (glycogen -> bglycogen) (GLBRAN2), EC 2.4.1.18
   Glycogen C6H10O5 -> Branching glycogen  (cytosol)
   Genes: glgB

17. Glycogen phosphorylase (GLCP2), EC 2.4.1.1
   Branching glycogen + Phosphate -> D-Glucose 1-phosphate  (cytosol)
   Genes: malP or glgP

18. Glucose-1-phosphate adenylyltransferase (GLGC), EC 2.7.7.27
   ATP C10H12N5O13P3 + D-Glucose 1-phosphate + H+ -> ADPglucose C16H23N5O15P2 + Diphosphate  (cytosol)
   Genes: glgC

19. Glycogen synthase (ADPGlc) (GLCS1), EC 2.4.1.21
   ADPglucose C16H23N5O15P2 -> ADP C10H12N5O10P2 + Glycogen C6H10O5 + H+  (cytosol)
   Genes: glgA

20. Glycogen phosphorylase (GLCP)
   Glycogen C6H10O5 + Phosphate -> D-Glucose 1-phosphate  (cytosol)
   Genes: malP or glgP

21. Glycogen debranching enzyme (bglycogen -> glycogen) (GLDBRAN2), EC 2.4.1.18
   Branching glycogen -> Glycogen C6H10O5  (cytosol)
   Genes: glgX